Organism: Homo sapiens
Category: Metabolic

## Description
A triglyceride (TG, triacylglycerol, TAG, or triacylglyceride) is an ester derived from glycerol and three fatty acids. Triglycerides are the main constituents of body fat in humans and other animals, as well as vegetable fat. They are also present in the blood to enable the bidirectional transference of adipose fat and blood glucose from the liver, and are a major component of human skin oils. (Wikipedia) De novo biosynthesis of triglycerides is also known as the phosphatidic acid pathway, and it is mainly associated with the liver and adipose tissue. All membrane-localized enzymes are coloured dark green in the image. First, dihydroxyacetone phosphate (or glycerone phosphate) from glycolysis is used by the cytosolic enzyme glycerol-3-phosphate dehydrogenase [NAD(+)] to synthesize sn-glycerol 3-phosphate. Second, the mitochondrial outer membrane enzyme glycerol-3-phosphate acyltransferase esterifies an acyl-group to the sn-1 position of sn-glycerol 3-phosphate to form 1-acyl-sn-glycerol 3-phosphate (lysophosphatidic acid or LPA). The next three steps are localized to the endoplasmic reticulum membrane. The enzyme 1-acyl-sn-glycerol-3-phosphate acyltransferase converts LPA into phosphatidic acid (1,2-diacyl-sn-glycerol 3-phosphate) by esterifying an acyl-group to the sn-2 position of the glycerol backbone. Next, magnesium-dependent phosphatidate phosphatase catalyzes the conversion of phosphatidic acid into diacylglycerol. Last, the enzyme diacylglycerol O-acyltransferase synthesizes triacylglycerol from diacylglycerol and a fatty acyl-CoA.

## Steps
1. NADH + Dihydroxyacetone phosphate + Hydrogen Ion => NAD + Glycerol 3-phosphate; catalysed by Glycerol-3-phosphate dehydrogenase [NAD(+)], cytoplasmic (GPD1)
2. Glycerol 3-phosphate + Erucoyl-CoA => Coenzyme A + LPA(22:1(13Z)/0:0); catalysed by Glycerol-3-phosphate acyltransferase 1, mitochondrial (GPAM)
3. LPA(22:1(13Z)/0:0) + Dihomo-gamma-Linolenoyl-CoA => Coenzyme A + PA(22:1(13Z)/20:3(8Z,11Z,14Z)); catalysed by 1-acyl-sn-glycerol-3-phosphate acyltransferase alpha (AGPAT1)
4. Water + PA(22:1(13Z)/20:3(8Z,11Z,14Z)) => DG(22:1(13Z)/20:3(8Z,11Z,14Z)/0:0) + Phosphate; catalysed by Phosphatidate phosphatase LPIN1 (LPIN1)
5. DG(22:1(13Z)/20:3(8Z,11Z,14Z)/0:0) + Stearidonoyl-CoA => Coenzyme A + TG(22:1(13Z)/20:3(8Z,11Z,14Z)/18:4(6Z,9Z,12Z,15Z)); catalysed by Diacylglycerol O-acyltransferase 1 (DGAT1)

## Linked pathways
Glycolysis via Dihydroxyacetone phosphate

## Proteins
Glycerol-3-phosphate acyltransferase 1, mitochondrial (GPAM, Q9HCL2); Glycerol-3-phosphate dehydrogenase [NAD(+)], cytoplasmic (GPD1, P21695); 1-acyl-sn-glycerol-3-phosphate acyltransferase alpha (AGPAT1, Q99943); Diacylglycerol O-acyltransferase 1 (DGAT1, O75907); Phosphatidate phosphatase LPIN1 (LPIN1, Q14693)

## Metabolites
Coenzyme A; DG(22:1(13Z)/20:3(8Z,11Z,14Z)/0:0); Dihomo-gamma-Linolenoyl-CoA; Dihydroxyacetone phosphate; Erucoyl-CoA; Glycerol 3-phosphate; Hydrogen Ion; LPA(22:1(13Z)/0:0); NAD; NADH; PA(22:1(13Z)/20:3(8Z,11Z,14Z)); Phosphate; Stearidonoyl-CoA; TG(22:1(13Z)/20:3(8Z,11Z,14Z)/18:4(6Z,9Z,12Z,15Z)); Water

## References
PMID 18238778, PMID 21873652, PMID 16214399, PMID 8944226, PMID 24549054, PMID 7772607, PMID 14702039, PMID 17974005

Pathway: De Novo Triacylglycerol Biosynthesis TG(22:1(13Z)/20:3(8Z,11Z,14Z)/18:4(6Z,9Z,12Z,15Z)) (SMP0036876, PW037778)